One carbon pool by folate in an organism or community that the file does not name
Subsystem of bin47.mdl (vicru93/Community-scale-metabolic-modelling-in-AD), a genome-scale metabolic model of an organism or community that the file does not name. It holds 9 reactions and 13 genes.
The model file names no subsystems; reactions are grouped by the subsystem or pathway that their identifiers have in BiGG, VMH, KEGG or MetaCyc, so a group may be only a fragment of its pathway.

- NADP + 5-10-Methylenetetrahydrofolate <-> NADPH + 5-10-Methenyltetrahydrofolate in the cytosol. 5,10-methylenetetrahydrofolate:NADP+ oxidoreductase (EC 1.5.1.5), encoded by bin47.fa_assembly.RAST.CDS.742.
- H2O + 5-10-Methenyltetrahydrofolate <-> H+ + 10-Formyltetrahydrofolate in the cytosol. 5,10-Methenyltetrahydrofolate 5-hydrolase(decyclizing) (EC 3.5.4.9), encoded by bin47.fa_assembly.RAST.CDS.742.
- 2 H+ + Tetrahydrofolate + N-Formyl-GAR <-> H2O + 5-10-Methenyltetrahydrofolate + GAR in the cytosol. rxn03005 (EC 2.1.2.2), encoded by bin47.fa_assembly.RAST.CDS.1010_mRNA and bin47.fa_assembly.RAST.CDS.1010.
- H2O + 5-10-Methenyltetrahydrofolate <-> H+ + 5-Formyltetrahydrofolate in the cytosol. S-Aminomethyldihydrolipoylprotein:(6S)-tetrahydrofolate aminomethyltransferase (ammonia-forming) (EC 2.1.2.10), encoded by bin47.fa_assembly.RAST.CDS.2600_mRNA and bin47.fa_assembly.RAST.CDS.2600 and bin47.fa_assembly.RAST.CDS.2098 and bin47.fa_assembly.RAST.CDS.2098_mRNA.
- ATP + 5-Formyltetrahydrofolate -> ADP + Phosphate + 5-10-Methenyltetrahydrofolate in the cytosol. 5-Formyltetrahydrofolate cyclo-ligase (ADP-forming) (EC 6.3.3.2), encoded by bin47.fa_assembly.RAST.CDS.2390_mRNA and bin47.fa_assembly.RAST.CDS.2390.
- ATP + Formate + Tetrahydrofolate -> ADP + Phosphate + 10-Formyltetrahydrofolate in the cytosol. Formate:tetrahydrofolate ligase (ADP-forming) (EC 6.3.4.3), encoded by bin47.fa_assembly.RAST.CDS.1734 and bin47.fa_assembly.RAST.CDS.1734_mRNA.
- NADP + Tetrahydrofolate <-> NADPH + H+ + Dihydrofolate in the cytosol. 5,6,7,8-Tetrahydrofolate:NADP+ oxidoreductase (EC 1.5.1.3), encoded by bin47.fa_assembly.RAST.CDS.560 and bin47.fa_assembly.RAST.CDS.560_mRNA.
- NADP + Dihydrofolate <-> NADPH + H+ + Folate in the cytosol. Dihydrofolate:NADP+ oxidoreductase (EC 1.5.1.3), encoded by bin47.fa_assembly.RAST.CDS.560 and bin47.fa_assembly.RAST.CDS.560_mRNA.
- NADH + H+ + 5-10-Methylenetetrahydrofolate -> NAD + 5-Methyltetrahydrofolate in the cytosol. 5-methyltetrahydrofolate:NAD+ oxidoreductase (EC 1.5.1.20), no gene assigned.